A KEGG organism pathway
Organism: Metabacillus sediminis (Prokaryotes > Bacteria > Bacilli > Metabacillus)
The steps and any description are KEGG's general ones. This genome's genes are matched to them by orthology.
Only part of this genome's gene assignments is listed here. (part 1 of 4)

Reaction sequence 1 (genes listed for only part of it)
1. Acetyl-[acyl-carrier protein] + Malonyl-[acyl-carrier protein] <=> Acetoacetyl-[acp]. Acetyl-[acyl-carrier protein] + Malonyl-[acyl-carrier protein] <=> Acetoacetyl-[acp] + CO2 + Acyl-carrier protein (R04355, EC 2.3.1.179). Catalysed by 3-oxoacyl-[acyl-carrier-protein] synthase II: fabF (WCV65_04875), fabF (WCV65_06670).
2. Acetoacetyl-[acp] <=> (3R)-3-Hydroxybutanoyl-[acyl-carrier protein]. Reaction R04533.
3. (3R)-3-Hydroxybutanoyl-[acyl-carrier protein] <=> But-2-enoyl-[acyl-carrier protein]. (3R)-3-Hydroxybutanoyl-[acyl-carrier protein] <=> But-2-enoyl-[acyl-carrier protein] + H2O (R04428, EC 4.2.1.59). Catalysed by 3-hydroxyacyl-[acyl-carrier-protein] dehydratase: fabZ (WCV65_19630).
4. But-2-enoyl-[acyl-carrier protein] <=> Butyryl-[acp]. Butyryl-[acp] + NAD+ <=> But-2-enoyl-[acyl-carrier protein] + NADH + H+ (R04429, EC 1.3.1.9). Catalysed by enoyl-[acyl-carrier protein] reductase I: fabI (WCV65_06865). Alternatively: Butyryl-[acp] + NADP+ <=> But-2-enoyl-[acyl-carrier protein] + NADPH + H+ (R04430, EC 1.3.1.10, 1.3.1.104). Catalysed by enoyl-[acyl-carrier protein] reductase I: fabI; enoyl-[acyl-carrier protein] reductase III: fabL (WCV65_04385).
5. Butyryl-[acp] + Malonyl-[acyl-carrier protein] <=> 3-Oxohexanoyl-[acp]. Butyryl-[acp] + Malonyl-[acyl-carrier protein] <=> 3-Oxohexanoyl-[acp] + CO2 + Acyl-carrier protein (R04952, EC 2.3.1.179). Catalysed by 3-oxoacyl-[acyl-carrier-protein] synthase II: fabF.
6. 3-Oxohexanoyl-[acp] <=> (3R)-3-Hydroxyhexanoyl-[acyl-carrier protein]. Reaction R04953.
7. (3R)-3-Hydroxyhexanoyl-[acyl-carrier protein] <=> trans-Hex-2-enoyl-[acp]. (3R)-3-Hydroxyhexanoyl-[acyl-carrier protein] <=> trans-Hex-2-enoyl-[acp] + H2O (R04954, EC 4.2.1.59). Catalysed by 3-hydroxyacyl-[acyl-carrier-protein] dehydratase: fabZ.
8. trans-Hex-2-enoyl-[acp] <=> Hexanoyl-[acp]. Hexanoyl-[acp] + NAD+ <=> trans-Hex-2-enoyl-[acp] + NADH + H+ (R04955, EC 1.3.1.9). Catalysed by enoyl-[acyl-carrier protein] reductase I: fabI. Alternatively: Hexanoyl-[acp] + NADP+ <=> trans-Hex-2-enoyl-[acp] + NADPH + H+ (R04956, EC 1.3.1.10, 1.3.1.104). Catalysed by enoyl-[acyl-carrier protein] reductase I: fabI; enoyl-[acyl-carrier protein] reductase III: fabL.
9. Hexanoyl-[acp] + Malonyl-[acyl-carrier protein] <=> 3-Oxooctanoyl-[acp]. Hexanoyl-[acp] + Malonyl-[acyl-carrier protein] <=> 3-Oxooctanoyl-[acp] + CO2 + Acyl-carrier protein (R04957, EC 2.3.1.179). Catalysed by 3-oxoacyl-[acyl-carrier-protein] synthase II: fabF.
10. 3-Oxooctanoyl-[acp] <=> (3R)-3-Hydroxyoctanoyl-[acyl-carrier protein]. Reaction R04536.
11. (3R)-3-Hydroxyoctanoyl-[acyl-carrier protein] <=> trans-Oct-2-enoyl-[acp]. (3R)-3-Hydroxyoctanoyl-[acyl-carrier protein] <=> trans-Oct-2-enoyl-[acp] + H2O (R04537, EC 4.2.1.59). Catalysed by 3-hydroxyacyl-[acyl-carrier-protein] dehydratase: fabZ.
12. trans-Oct-2-enoyl-[acp] <=> Octanoyl-[acp]. Octanoyl-[acp] + NAD+ <=> trans-Oct-2-enoyl-[acp] + NADH + H+ (R04958, EC 1.3.1.9). Catalysed by enoyl-[acyl-carrier protein] reductase I: fabI. Alternatively: Octanoyl-[acp] + NADP+ <=> trans-Oct-2-enoyl-[acp] + NADPH + H+ (R04959, EC 1.3.1.10, 1.3.1.104). Catalysed by enoyl-[acyl-carrier protein] reductase I: fabI; enoyl-[acyl-carrier protein] reductase III: fabL.
13. Octanoyl-[acp] + Malonyl-[acyl-carrier protein] <=> 3-Oxodecanoyl-[acp]. Octanoyl-[acp] + Malonyl-[acyl-carrier protein] <=> 3-Oxodecanoyl-[acp] + CO2 + Acyl-carrier protein (R04960, EC 2.3.1.179). Catalysed by 3-oxoacyl-[acyl-carrier-protein] synthase II: fabF.
14. 3-Oxodecanoyl-[acp] <=> (3R)-3-Hydroxydecanoyl-[acyl-carrier protein]. Reaction R04534.
15. (3R)-3-Hydroxydecanoyl-[acyl-carrier protein] <=> trans-Dec-2-enoyl-[acp]. (3R)-3-Hydroxydecanoyl-[acyl-carrier protein] <=> trans-Dec-2-enoyl-[acp] + H2O (R04535, EC 4.2.1.59). Catalysed by 3-hydroxyacyl-[acyl-carrier-protein] dehydratase: fabZ.
16. trans-Dec-2-enoyl-[acp] <=> Decanoyl-[acp]. Decanoyl-[acp] + NAD+ <=> trans-Dec-2-enoyl-[acp] + NADH + H+ (R04961, EC 1.3.1.9). Catalysed by enoyl-[acyl-carrier protein] reductase I: fabI. Alternatively: Decanoyl-[acp] + NADP+ <=> trans-Dec-2-enoyl-[acp] + NADPH + H+ (R04962, EC 1.3.1.10, 1.3.1.104). Catalysed by enoyl-[acyl-carrier protein] reductase I: fabI; enoyl-[acyl-carrier protein] reductase III: fabL.
17. Decanoyl-[acp] + Malonyl-[acyl-carrier protein] <=> 3-Oxododecanoyl-[acp]. Decanoyl-[acp] + Malonyl-[acyl-carrier protein] <=> 3-Oxododecanoyl-[acp] + CO2 + Acyl-carrier protein (R04963, EC 2.3.1.179). Catalysed by 3-oxoacyl-[acyl-carrier-protein] synthase II: fabF.
18. 3-Oxododecanoyl-[acp] <=> (3R)-3-Hydroxydodecanoyl-[acyl-carrier protein]. Reaction R04964.
19. (3R)-3-Hydroxydodecanoyl-[acyl-carrier protein] <=> trans-Dodec-2-enoyl-[acp]. (3R)-3-Hydroxydodecanoyl-[acyl-carrier protein] <=> trans-Dodec-2-enoyl-[acp] + H2O (R04965, EC 4.2.1.59). Catalysed by 3-hydroxyacyl-[acyl-carrier-protein] dehydratase: fabZ.
20. trans-Dodec-2-enoyl-[acp] <=> Dodecanoyl-[acyl-carrier protein]. Dodecanoyl-[acyl-carrier protein] + NAD+ <=> trans-Dodec-2-enoyl-[acp] + NADH + H+ (R04724, EC 1.3.1.9). Catalysed by enoyl-[acyl-carrier protein] reductase I: fabI. Alternatively: Dodecanoyl-[acyl-carrier protein] + NADP+ <=> trans-Dodec-2-enoyl-[acp] + NADPH + H+ (R04725, EC 1.3.1.10, 1.3.1.104). Catalysed by enoyl-[acyl-carrier protein] reductase I: fabI; enoyl-[acyl-carrier protein] reductase III: fabL.
21. Dodecanoyl-[acyl-carrier protein] + Malonyl-[acyl-carrier protein] <=> 3-Oxotetradecanoyl-[acp]. Dodecanoyl-[acyl-carrier protein] + Malonyl-[acyl-carrier protein] <=> 3-Oxotetradecanoyl-[acp] + CO2 + Acyl-carrier protein (R04726, EC 2.3.1.179). Catalysed by 3-oxoacyl-[acyl-carrier-protein] synthase II: fabF.
22. 3-Oxotetradecanoyl-[acp] <=> (3R)-3-Hydroxytetradecanoyl-[acyl-carrier protein]. Reaction R04566.
23. (3R)-3-Hydroxytetradecanoyl-[acyl-carrier protein] <=> trans-Tetradec-2-enoyl-[acp]. (3R)-3-Hydroxytetradecanoyl-[acyl-carrier protein] <=> trans-Tetradec-2-enoyl-[acp] + H2O (R04568, EC 4.2.1.59). Catalysed by 3-hydroxyacyl-[acyl-carrier-protein] dehydratase: fabZ.
24. trans-Tetradec-2-enoyl-[acp] <=> Tetradecanoyl-[acp]. Tetradecanoyl-[acp] + NAD+ <=> trans-Tetradec-2-enoyl-[acp] + NADH + H+ (R04966, EC 1.3.1.9). Catalysed by enoyl-[acyl-carrier protein] reductase I: fabI. Alternatively: Tetradecanoyl-[acp] + NADP+ <=> trans-Tetradec-2-enoyl-[acp] + NADPH + H+ (R04967, EC 1.3.1.10, 1.3.1.104). Catalysed by enoyl-[acyl-carrier protein] reductase I: fabI; enoyl-[acyl-carrier protein] reductase III: fabL.
25. Tetradecanoyl-[acp] + Malonyl-[acyl-carrier protein] <=> 3-Oxohexadecanoyl-[acp]. Tetradecanoyl-[acp] + Malonyl-[acyl-carrier protein] <=> 3-Oxohexadecanoyl-[acp] + CO2 + Acyl-carrier protein (R04968, EC 2.3.1.179). Catalysed by 3-oxoacyl-[acyl-carrier-protein] synthase II: fabF.
26. 3-Oxohexadecanoyl-[acp] <=> (3R)-3-Hydroxypalmitoyl-[acyl-carrier protein]. Reaction R04543.
27. (3R)-3-Hydroxypalmitoyl-[acyl-carrier protein] <=> trans-Hexadec-2-enoyl-[acp]. (3R)-3-Hydroxypalmitoyl-[acyl-carrier protein] <=> trans-Hexadec-2-enoyl-[acp] + H2O (R04544, EC 4.2.1.59). Catalysed by 3-hydroxyacyl-[acyl-carrier-protein] dehydratase: fabZ.
28. trans-Hexadec-2-enoyl-[acp] <=> Hexadecanoyl-[acp]. Hexadecanoyl-[acp] + NAD+ <=> trans-Hexadec-2-enoyl-[acp] + NADH + H+ (R04969, EC 1.3.1.9). Catalysed by enoyl-[acyl-carrier protein] reductase I: fabI. Alternatively: Hexadecanoyl-[acp] + NADP+ <=> trans-Hexadec-2-enoyl-[acp] + NADPH + H+ (R04970, EC 1.3.1.10, 1.3.1.104). Catalysed by enoyl-[acyl-carrier protein] reductase I: fabI; enoyl-[acyl-carrier protein] reductase III: fabL.

Reaction sequence 2
1. Pyruvate <=> (S)-2-Acetolactate. (S)-2-Acetolactate + CO2 <=> 2 Pyruvate (R00226, EC 2.2.1.6). Catalysed by acetolactate synthase I/II/III large subunit: ilvB (WCV65_14685); acetolactate synthase I/III small subunit: ilvN (WCV65_14680).
2. (S)-2-Acetolactate <=> 3-Hydroxy-3-methyl-2-oxobutanoic acid (R05071, EC 1.1.1.86). Catalysed by ketol-acid reductoisomerase: ilvC (WCV65_14675).
3. 3-Hydroxy-3-methyl-2-oxobutanoic acid => (R)-2,3-Dihydroxy-3-methylbutanoate. (R)-2,3-Dihydroxy-3-methylbutanoate + NADP+ <=> 3-Hydroxy-3-methyl-2-oxobutanoic acid + NADPH + H+ (R04440, EC 1.1.1.86). Catalysed by ketol-acid reductoisomerase: ilvC.
- Alternative to steps 2-3: (S)-2-Acetolactate => (R)-2,3-Dihydroxy-3-methylbutanoate. (R)-2,3-Dihydroxy-3-methylbutanoate + NADP+ <=> (S)-2-Acetolactate + NADPH + H+ (R04439, EC 1.1.1.86). Catalysed by ketol-acid reductoisomerase: ilvC.
4. (R)-2,3-Dihydroxy-3-methylbutanoate <=> 3-Methyl-2-oxobutanoic acid. (R)-2,3-Dihydroxy-3-methylbutanoate <=> 3-Methyl-2-oxobutanoic acid + H2O (R04441, EC 4.2.1.9). Catalysed by dihydroxy-acid dehydratase: ilvD (WCV65_11720).
5. 3-Methyl-2-oxobutanoic acid <=> L-Valine. L-Valine + 2-Oxoglutarate <=> 3-Methyl-2-oxobutanoic acid + L-Glutamate (R01214, EC 2.6.1.42). Catalysed by branched-chain amino acid aminotransferase: ilvE (WCV65_14690).
6. New starting compound: 2-Oxobutanoate <=> (S)-2-Aceto-2-hydroxybutanoate. Pyruvate + 2-Oxobutanoate <=> (S)-2-Aceto-2-hydroxybutanoate + CO2 (R08648, EC 2.2.1.6). Catalysed by acetolactate synthase I/II/III large subunit: ilvB; acetolactate synthase I/III small subunit: ilvN.
7. (S)-2-Aceto-2-hydroxybutanoate <=> (R)-3-Hydroxy-3-methyl-2-oxopentanoate (R05069, EC 1.1.1.86). Catalysed by ketol-acid reductoisomerase: ilvC.
8. (R)-3-Hydroxy-3-methyl-2-oxopentanoate => (R)-2,3-Dihydroxy-3-methylpentanoate. (R)-2,3-Dihydroxy-3-methylpentanoate + NADP+ <=> (R)-3-Hydroxy-3-methyl-2-oxopentanoate + NADPH + H+ (R05068, EC 1.1.1.86). Catalysed by ketol-acid reductoisomerase: ilvC.
9. (R)-2,3-Dihydroxy-3-methylpentanoate <=> (S)-3-Methyl-2-oxopentanoic acid. (R)-2,3-Dihydroxy-3-methylpentanoate <=> (S)-3-Methyl-2-oxopentanoic acid + H2O (R05070, EC 4.2.1.9). Catalysed by dihydroxy-acid dehydratase: ilvD.
10. (S)-3-Methyl-2-oxopentanoic acid <=> L-Isoleucine. L-Isoleucine + 2-Oxoglutarate <=> (S)-3-Methyl-2-oxopentanoic acid + L-Glutamate (R02199, EC 2.6.1.42). Catalysed by branched-chain amino acid aminotransferase: ilvE.

Reaction sequence 3
1. 5-Phospho-alpha-D-ribose 1-diphosphate + L-Glutamine <=> 5-Phosphoribosylamine. 5-Phosphoribosylamine + Diphosphate + L-Glutamate <=> L-Glutamine + 5-Phospho-alpha-D-ribose 1-diphosphate + H2O (R01072, EC 2.4.2.14). Catalysed by amidophosphoribosyltransferase: purF (WCV65_02255).
2. 5-Phosphoribosylamine <=> 5'-Phosphoribosylglycinamide. ATP + 5-Phosphoribosylamine + Glycine <=> ADP + Orthophosphate + 5'-Phosphoribosylglycinamide (R04144, EC 6.3.4.13). Catalysed by phosphoribosylamine---glycine ligase: purD (WCV65_02275).
3. 5'-Phosphoribosylglycinamide <=> 5'-Phosphoribosyl-N-formylglycinamide. 10-Formyltetrahydrofolate + 5'-Phosphoribosylglycinamide <=> Tetrahydrofolate + 5'-Phosphoribosyl-N-formylglycinamide (R04325, EC 2.1.2.2). Catalysed by phosphoribosylglycinamide formyltransferase 1: purN (WCV65_02265).
4. 5'-Phosphoribosyl-N-formylglycinamide <=> 2-(Formamido)-N1-(5'-phosphoribosyl)acetamidine. ATP + 5'-Phosphoribosyl-N-formylglycinamide + L-Glutamine + H2O <=> ADP + Orthophosphate + 2-(Formamido)-N1-(5'-phosphoribosyl)acetamidine + L-Glutamate (R04463, EC 6.3.5.3). Catalysed by phosphoribosylformylglycinamidine synthase subunit PurS: purS (WCV65_02240); phosphoribosylformylglycinamidine synthase subunit PurQ / glutaminase: purQ (WCV65_02245); phosphoribosylformylglycinamidine synthase subunit PurL: purL (WCV65_02250).
5. 2-(Formamido)-N1-(5'-phosphoribosyl)acetamidine <=> Aminoimidazole ribotide. ATP + 2-(Formamido)-N1-(5'-phosphoribosyl)acetamidine <=> ADP + Orthophosphate + Aminoimidazole ribotide (R04208, EC 6.3.3.1). Catalysed by phosphoribosylformylglycinamidine cyclo-ligase: purM (WCV65_02260).
6. Aminoimidazole ribotide <=> 5-Carboxyamino-1-(5-phospho-D-ribosyl)imidazole. ATP + Aminoimidazole ribotide + HCO3- <=> ADP + Orthophosphate + 5-Carboxyamino-1-(5-phospho-D-ribosyl)imidazole (R07404, EC 6.3.4.18). Catalysed by 5-(carboxyamino)imidazole ribonucleotide synthase: purK (WCV65_02225).
7. 5-Carboxyamino-1-(5-phospho-D-ribosyl)imidazole <=> 1-(5-Phospho-D-ribosyl)-5-amino-4-imidazolecarboxylate (R07405, EC 5.4.99.18). Catalysed by 5-(carboxyamino)imidazole ribonucleotide mutase: purE (WCV65_02220).
8. 1-(5-Phospho-D-ribosyl)-5-amino-4-imidazolecarboxylate <=> 1-(5'-Phosphoribosyl)-5-amino-4-(N-succinocarboxamide)-imidazole. ATP + 1-(5-Phospho-D-ribosyl)-5-amino-4-imidazolecarboxylate + L-Aspartate <=> ADP + Orthophosphate + 1-(5'-Phosphoribosyl)-5-amino-4-(N-succinocarboxamide)-imidazole (R04591, EC 6.3.2.6). Catalysed by phosphoribosylaminoimidazole-succinocarboxamide synthase: purC (WCV65_02235).
9. 1-(5'-Phosphoribosyl)-5-amino-4-(N-succinocarboxamide)-imidazole <=> 1-(5'-Phosphoribosyl)-5-amino-4-imidazolecarboxamide. 1-(5'-Phosphoribosyl)-5-amino-4-(N-succinocarboxamide)-imidazole <=> Fumarate + 1-(5'-Phosphoribosyl)-5-amino-4-imidazolecarboxamide (R04559, EC 4.3.2.2). Catalysed by adenylosuccinate lyase: purB (WCV65_02230).
10. 1-(5'-Phosphoribosyl)-5-amino-4-imidazolecarboxamide <=> 1-(5'-Phosphoribosyl)-5-formamido-4-imidazolecarboxamide. 10-Formyltetrahydrofolate + 1-(5'-Phosphoribosyl)-5-amino-4-imidazolecarboxamide <=> Tetrahydrofolate + 1-(5'-Phosphoribosyl)-5-formamido-4-imidazolecarboxamide (R04560, EC 2.1.2.3). Catalysed by phosphoribosylaminoimidazolecarboxamide formyltransferase / IMP cyclohydrolase: purH (WCV65_02270).
11. 1-(5'-Phosphoribosyl)-5-formamido-4-imidazolecarboxamide <=> IMP. IMP + H2O <=> 1-(5'-Phosphoribosyl)-5-formamido-4-imidazolecarboxamide (R01127, EC 3.5.4.10). Catalysed by phosphoribosylaminoimidazolecarboxamide formyltransferase / IMP cyclohydrolase: purH.

Reaction sequence 4 (genes listed for only part of it)
1. 5-Phospho-alpha-D-ribose 1-diphosphate <=> 1-(5-Phospho-D-ribosyl)-ATP. 1-(5-Phospho-D-ribosyl)-ATP + Diphosphate <=> ATP + 5-Phospho-alpha-D-ribose 1-diphosphate (R01071, EC 2.4.2.17). Catalysed by ATP phosphoribosyltransferase: hisG (WCV65_18190).
2. 1-(5-Phospho-D-ribosyl)-ATP <=> Phosphoribosyl-AMP. 1-(5-Phospho-D-ribosyl)-ATP + H2O <=> Phosphoribosyl-AMP + Diphosphate (R04035, EC 3.6.1.31). Catalysed by phosphoribosyl-AMP cyclohydrolase / phosphoribosyl-ATP pyrophosphohydrolase: hisIE (WCV65_18160).
3. Phosphoribosyl-AMP <=> 5-(5-Phospho-D-ribosylaminoformimino)-1-(5-phosphoribosyl)-imidazole-4-carboxamide. Phosphoribosyl-AMP + H2O <=> 5-(5-Phospho-D-ribosylaminoformimino)-1-(5-phosphoribosyl)-imidazole-4-carboxamide (R04037, EC 3.5.4.19). Catalysed by phosphoribosyl-AMP cyclohydrolase / phosphoribosyl-ATP pyrophosphohydrolase: hisIE.
4. 5-(5-Phospho-D-ribosylaminoformimino)-1-(5-phosphoribosyl)-imidazole-4-carboxamide <=> N-(5'-Phospho-D-1'-ribulosylformimino)-5-amino-1-(5''-phospho-D-ribosyl)-4-imidazolecarboxamide (R04640, EC 5.3.1.16). Catalysed by phosphoribosylformimino-5-aminoimidazole carboxamide ribotide isomerase: hisA (WCV65_18170).
5. N-(5'-Phospho-D-1'-ribulosylformimino)-5-amino-1-(5''-phospho-D-ribosyl)-4-imidazolecarboxamide <=> D-erythro-1-(Imidazol-4-yl)glycerol 3-phosphate. N-(5'-Phospho-D-1'-ribulosylformimino)-5-amino-1-(5''-phospho-D-ribosyl)-4-imidazolecarboxamide + L-Glutamine <=> D-erythro-1-(Imidazol-4-yl)glycerol 3-phosphate + 1-(5'-Phosphoribosyl)-5-amino-4-imidazolecarboxamide + L-Glutamate (R04558, EC 4.3.2.10). Catalysed by imidazole glycerol-phosphate synthase subunit HisF: hisF (WCV65_18165); imidazole glycerol-phosphate synthase subunit HisH: hisH (WCV65_18175).
6. D-erythro-1-(Imidazol-4-yl)glycerol 3-phosphate <=> 3-(Imidazol-4-yl)-2-oxopropyl phosphate. Reaction R03457.
7. 3-(Imidazol-4-yl)-2-oxopropyl phosphate <=> L-Histidinol phosphate. L-Histidinol phosphate + 2-Oxoglutarate <=> 3-(Imidazol-4-yl)-2-oxopropyl phosphate + L-Glutamate (R03243, EC 2.6.1.9). Catalysed by histidinol-phosphate aminotransferase: hisC (WCV65_12130).
8. L-Histidinol phosphate <=> L-Histidinol. Reaction R03013.
9. L-Histidinol <=> L-Histidinal. L-Histidinol + NAD+ <=> L-Histidinal + NADH + H+ (R03012, EC 1.1.1.23). Catalysed by histidinol dehydrogenase: hisD (WCV65_18185).
10. L-Histidinal <=> L-Histidine. L-Histidinal + H2O + NAD+ <=> L-Histidine + NADH + H+ (R01163, EC 1.1.1.23). Catalysed by histidinol dehydrogenase: hisD.

Reaction sequence 5
1. GTP <=> Formamidopyrimidine nucleoside triphosphate. GTP + H2O <=> Formamidopyrimidine nucleoside triphosphate (R00428, EC 3.5.4.16). Catalysed by GTP cyclohydrolase IA: folE (WCV65_12210).
2. Formamidopyrimidine nucleoside triphosphate <=> 2,5-Diaminopyrimidine nucleoside triphosphate. Formamidopyrimidine nucleoside triphosphate + H2O <=> 2,5-Diaminopyrimidine nucleoside triphosphate + Formate (R05046, EC 3.5.4.16). Catalysed by GTP cyclohydrolase IA: folE.
3. 2,5-Diaminopyrimidine nucleoside triphosphate <=> 2,5-Diamino-6-(5'-triphosphoryl-3',4'-trihydroxy-2'-oxopentyl)-amino-4-oxopyrimidine (R05048, EC 3.5.4.16). Catalysed by GTP cyclohydrolase IA: folE.
4. 2,5-Diamino-6-(5'-triphosphoryl-3',4'-trihydroxy-2'-oxopentyl)-amino-4-oxopyrimidine <=> 7,8-Dihydroneopterin 3'-triphosphate. 7,8-Dihydroneopterin 3'-triphosphate + H2O <=> 2,5-Diamino-6-(5'-triphosphoryl-3',4'-trihydroxy-2'-oxopentyl)-amino-4-oxopyrimidine (R04639, EC 3.5.4.16). Catalysed by GTP cyclohydrolase IA: folE.
5. 7,8-Dihydroneopterin 3'-triphosphate <=> 6-Carboxy-5,6,7,8-tetrahydropterin. 7,8-Dihydroneopterin 3'-triphosphate + H2O <=> 6-Carboxy-5,6,7,8-tetrahydropterin + Acetaldehyde + Triphosphate (R09959, EC 4.1.2.50). Catalysed by 6-pyruvoyltetrahydropterin/6-carboxytetrahydropterin synthase: queD (WCV65_07800).
6. 6-Carboxy-5,6,7,8-tetrahydropterin <=> 7-Carboxy-7-carbaguanine. 6-Carboxy-5,6,7,8-tetrahydropterin <=> 7-Carboxy-7-carbaguanine + Ammonia (R10002, EC 4.3.99.3). Catalysed by 7-carboxy-7-deazaguanine synthase: queE (WCV65_07805).
7. 7-Carboxy-7-carbaguanine <=> 7-Cyano-7-carbaguanine. 2 ATP + Ammonia + 7-Carboxy-7-carbaguanine <=> 2 AMP + 2 Diphosphate + 7-Cyano-7-carbaguanine (R09978, EC 6.3.4.20). Catalysed by 7-cyano-7-deazaguanine synthase: queC (WCV65_07795).
8. 7-Cyano-7-carbaguanine <=> 7-Aminomethyl-7-carbaguanine. 7-Aminomethyl-7-carbaguanine + 2 NADP+ <=> 7-Cyano-7-carbaguanine + 2 NADPH + 2 H+ (R07605, EC 1.7.1.13). Catalysed by 7-cyano-7-deazaguanine reductase: queF (WCV65_07810).

Reaction sequence 6 (genes listed for only part of it)
1. L-Methionine <=> S-Adenosyl-L-methionine. Orthophosphate + Diphosphate + S-Adenosyl-L-methionine <=> ATP + L-Methionine + H2O (R00177, EC 2.5.1.6). Catalysed by S-adenosylmethionine synthetase: metK (WCV65_15995).
2. S-Adenosyl-L-methionine <=> S-Adenosylmethioninamine. S-Adenosyl-L-methionine + H+ <=> S-Adenosylmethioninamine + CO2 (R00178, EC 4.1.1.50). Catalysed by S-adenosylmethionine decarboxylase: speD (WCV65_14945).
3. S-Adenosylmethioninamine <=> 5'-Methylthioadenosine. S-Adenosylmethioninamine + Putrescine <=> 5'-Methylthioadenosine + Spermidine (R01920, EC 2.5.1.16). Catalysed by spermidine synthase: speE (WCV65_20070).
4. 5'-Methylthioadenosine <=> 5-Methylthio-D-ribose. 5'-Methylthioadenosine + H2O <=> Adenine + 5-Methylthio-D-ribose (R01401, EC 3.2.2.9). Catalysed by adenosylhomocysteine nucleosidase: mtnN (WCV65_13980).
5. 5-Methylthio-D-ribose <=> S-Methyl-5-thio-D-ribose 1-phosphate. ATP + 5-Methylthio-D-ribose <=> ADP + S-Methyl-5-thio-D-ribose 1-phosphate (R04143, EC 2.7.1.100). Catalysed by 5-methylthioribose kinase: mtnK (WCV65_07650).
- Alternative to steps 4-5: 5'-Methylthioadenosine <=> S-Methyl-5-thio-D-ribose 1-phosphate. 5'-Methylthioadenosine + Orthophosphate <=> Adenine + S-Methyl-5-thio-D-ribose 1-phosphate (R01402, EC 2.4.2.28). Catalysed by purine-nucleoside/S-methyl-5'-thioadenosine phosphorylase / adenosine deaminase: pgeF (WCV65_09425).
6. S-Methyl-5-thio-D-ribose 1-phosphate <=> S-Methyl-5-thio-D-ribulose 1-phosphate (R04420, EC 5.3.1.23). Catalysed by methylthioribose-1-phosphate isomerase: mtnA (WCV65_07645).
7. S-Methyl-5-thio-D-ribulose 1-phosphate <=> 2,3-Diketo-5-methylthiopentyl-1-phosphate. Reaction R07392.
8. 2,3-Diketo-5-methylthiopentyl-1-phosphate <=> 2-Hydroxy-3-keto-5-methylthiopentenyl-1-phosphate. Reaction R07393.
9. 2-Hydroxy-3-keto-5-methylthiopentenyl-1-phosphate <=> 1,2-Dihydroxy-5-(methylthio)pent-1-en-3-one. Reaction R07394.
10. 1,2-Dihydroxy-5-(methylthio)pent-1-en-3-one <=> 4-Methylthio-2-oxobutanoic acid. Reaction R07364.
11. 4-Methylthio-2-oxobutanoic acid => L-Methionine. L-Glutamine + 4-Methylthio-2-oxobutanoic acid <=> 2-Oxoglutaramate + L-Methionine (R12507, EC 2.6.1.117). Catalysed by L-glutamine---4-(methylsulfanyl)-2-oxobutanoate aminotransferase: WCV65_07660.

Reaction sequence 7 (genes listed for only part of it)
1. Oxaloacetate <=> Phosphoenolpyruvate. ATP + Oxaloacetate <=> ADP + Phosphoenolpyruvate + CO2 (R00341, EC 4.1.1.49). Catalysed by phosphoenolpyruvate carboxykinase (ATP): pckA (WCV65_16005).
2. Phosphoenolpyruvate <=> 2-Phospho-D-glycerate. 2-Phospho-D-glycerate <=> Phosphoenolpyruvate + H2O (R00658, EC 4.2.1.11). Catalysed by enolase 1/2/3: eno (WCV65_18065).
3. 2-Phospho-D-glycerate <=> 3-Phospho-D-glycerate (R01518, EC 5.4.2.11, 5.4.2.12). Catalysed by 2,3-bisphosphoglycerate-dependent phosphoglycerate mutase: WCV65_03645; 2,3-bisphosphoglycerate-independent phosphoglycerate mutase: gpmI (WCV65_18070).
4. 3-Phospho-D-glycerate <=> 3-Phospho-D-glyceroyl phosphate. Reaction R01512.
5. 3-Phospho-D-glyceroyl phosphate <=> D-Glyceraldehyde 3-phosphate. D-Glyceraldehyde 3-phosphate + Orthophosphate + NAD+ <=> 3-Phospho-D-glyceroyl phosphate + NADH + H+ (R01061, EC 1.2.1.12). Catalysed by glyceraldehyde 3-phosphate dehydrogenase (phosphorylating): gap (WCV65_18085).
6. D-Glyceraldehyde 3-phosphate <=> Glycerone phosphate (R01015, EC 5.3.1.1). Catalysed by triosephosphate isomerase (TIM): tpiA (WCV65_18075).
7. Glycerone phosphate + D-Glyceraldehyde 3-phosphate <=> D-Fructose 1,6-bisphosphate. D-Fructose 1,6-bisphosphate <=> Glycerone phosphate + D-Glyceraldehyde 3-phosphate (R01068, EC 4.1.2.13). Catalysed by fructose-bisphosphate aldolase, class II: WCV65_19985.
8. D-Fructose 1,6-bisphosphate <=> D-Fructose 6-phosphate. D-Fructose 1,6-bisphosphate + H2O <=> D-Fructose 6-phosphate + Orthophosphate (R00762, EC 3.1.3.11). Catalysed by fructose-1,6-bisphosphatase II: glpX (WCV65_19970).

Reaction sequence 8 (genes listed for only part of it)
1. alpha-D-Glucose <=> alpha-D-Glucose 6-phosphate. ATP + alpha-D-Glucose <=> ADP + alpha-D-Glucose 6-phosphate (R01786, EC 2.7.1.2). Catalysed by glucokinase: WCV65_13470.
2. alpha-D-Glucose 6-phosphate <=> D-Fructose 6-phosphate. Reaction R13199.
3. D-Fructose 6-phosphate <=> D-Fructose 1,6-bisphosphate. ATP + D-Fructose 6-phosphate <=> ADP + D-Fructose 1,6-bisphosphate (R00756, EC 2.7.1.11). Catalysed by 6-phosphofructokinase 1: pfkA (WCV65_07950), pfkA (WCV65_15035).
4. D-Fructose 1,6-bisphosphate <=> Glycerone phosphate + D-Glyceraldehyde 3-phosphate. Reaction R01068 (WCV65_19985), as in step 7 of reaction sequence 7.
5. Glycerone phosphate <=> D-Glyceraldehyde 3-phosphate. Reaction R01015 (tpiA), as in step 6 of reaction sequence 7.
6. D-Glyceraldehyde 3-phosphate <=> 3-Phospho-D-glyceroyl phosphate. Reaction R01061 (gap), as in step 5 of reaction sequence 7.
7. 3-Phospho-D-glyceroyl phosphate <=> 3-Phospho-D-glycerate. Reaction R01512.
8. 3-Phospho-D-glycerate <=> 2-Phospho-D-glycerate. Reaction R01518 (WCV65_03645, gpmI), as in step 3 of reaction sequence 7.
9. 2-Phospho-D-glycerate <=> Phosphoenolpyruvate. Reaction R00658 (eno), as in step 2 of reaction sequence 7.
10. Phosphoenolpyruvate <=> Pyruvate. Reaction R00200.

Reaction sequence 9 (genes listed for only part of it)
1. L-Aspartate <=> 4-Phospho-L-aspartate. Reaction R00480.
2. 4-Phospho-L-aspartate <=> L-Aspartate 4-semialdehyde. L-Aspartate 4-semialdehyde + Orthophosphate + NADP+ <=> 4-Phospho-L-aspartate + NADPH + H+ (R02291, EC 1.2.1.11). Catalysed by aspartate-semialdehyde dehydrogenase: asd (WCV65_10170).
3. L-Aspartate 4-semialdehyde <=> (2S,4S)-4-Hydroxy-2,3,4,5-tetrahydrodipicolinate. L-Aspartate 4-semialdehyde + Pyruvate <=> (2S,4S)-4-Hydroxy-2,3,4,5-tetrahydrodipicolinate + H2O (R10147, EC 4.3.3.7). Catalysed by 4-hydroxy-tetrahydrodipicolinate synthase: hpaI (WCV65_07070), dapA (WCV65_10180).
4. (2S,4S)-4-Hydroxy-2,3,4,5-tetrahydrodipicolinate <=> 2,3,4,5-Tetrahydrodipicolinate. 2,3,4,5-Tetrahydrodipicolinate + NAD+ + H2O <=> (2S,4S)-4-Hydroxy-2,3,4,5-tetrahydrodipicolinate + NADH + H+ (R04198, EC 1.17.1.8). Catalysed by 4-hydroxy-tetrahydrodipicolinate reductase: dapB (WCV65_12055). Alternatively: 2,3,4,5-Tetrahydrodipicolinate + NADP+ + H2O <=> (2S,4S)-4-Hydroxy-2,3,4,5-tetrahydrodipicolinate + NADPH + H+ (R04199, EC 1.17.1.8). Catalysed by 4-hydroxy-tetrahydrodipicolinate reductase: dapB.
5. 2,3,4,5-Tetrahydrodipicolinate <=> N-Acetyl-L-2-amino-6-oxopimelate. 2,3,4,5-Tetrahydrodipicolinate + Acetyl-CoA + H2O <=> N-Acetyl-L-2-amino-6-oxopimelate + CoA (R04364, EC 2.3.1.89). Catalysed by tetrahydrodipicolinate N-acetyltransferase: dapD (WCV65_08255).
6. N-Acetyl-L-2-amino-6-oxopimelate <=> N6-Acetyl-LL-2,6-diaminoheptanedioate. Reaction R04467.
7. N6-Acetyl-LL-2,6-diaminoheptanedioate <=> LL-2,6-Diaminoheptanedioate. Reaction R02733.
8. LL-2,6-Diaminoheptanedioate <=> meso-2,6-Diaminoheptanedioate (R02735, EC 5.1.1.7). Catalysed by diaminopimelate epimerase: dapF (WCV65_17315).
9. meso-2,6-Diaminoheptanedioate <=> L-Lysine. meso-2,6-Diaminoheptanedioate <=> L-Lysine + CO2 (R00451, EC 4.1.1.20). Catalysed by diaminopimelate decarboxylase: lysA (WCV65_12535).

Reaction sequence 10 (genes listed for only part of it)
1. Cob(II)yrinate a,c diamide <=> Adenosyl cobyrinate a,c diamide. Reaction R12184.
2. Adenosyl cobyrinate a,c diamide <=> Adenosyl cobyrinate hexaamide. Reaction R05225.
3. Adenosyl cobyrinate hexaamide <=> Adenosyl cobinamide. ATP + Adenosyl cobyrinate hexaamide + (R)-1-Aminopropan-2-ol <=> ADP + Orthophosphate + Adenosyl cobinamide (R07302, EC 6.3.1.10). Catalysed by adenosylcobinamide-phosphate synthase: cbiB (WCV65_08460).
4. Adenosyl cobinamide <=> Adenosyl cobinamide phosphate. Adenosyl cobinamide + ATP <=> Adenosyl cobinamide phosphate + ADP (R05221, EC 2.7.1.156). Catalysed by adenosylcobinamide kinase / adenosylcobinamide-phosphate guanylyltransferase: WCV65_08470. Alternatively: Adenosyl cobinamide + GTP <=> Adenosyl cobinamide phosphate + GDP (R06558, EC 2.7.1.156). Catalysed by adenosylcobinamide kinase / adenosylcobinamide-phosphate guanylyltransferase: WCV65_08470.
- Alternative to steps 3-4: Adenosyl cobyrinate hexaamide <=> Adenosyl cobinamide phosphate. Adenosyl cobyrinate hexaamide + D-1-Aminopropan-2-ol O-phosphate + ATP <=> Adenosyl cobinamide phosphate + ADP + Orthophosphate (R06529, EC 6.3.1.10). Catalysed by adenosylcobinamide-phosphate synthase: cbiB.
5. Adenosyl cobinamide phosphate <=> Adenosine-GDP-cobinamide. Adenosyl cobinamide phosphate + GTP <=> Adenosine-GDP-cobinamide + Diphosphate (R05222, EC 2.7.7.62). Catalysed by adenosylcobinamide kinase / adenosylcobinamide-phosphate guanylyltransferase: WCV65_08470.
6. New starting compound: Dimethylbenzimidazole <=> N1-(5-Phospho-alpha-D-ribosyl)-5,6-dimethylbenzimidazole. Nicotinate D-ribonucleotide + Dimethylbenzimidazole <=> Nicotinate + N1-(5-Phospho-alpha-D-ribosyl)-5,6-dimethylbenzimidazole + H+ (R04148, EC 2.4.2.21). Catalysed by nicotinate-nucleotide--dimethylbenzimidazole phosphoribosyltransferase: cobT (WCV65_11170).
7. N1-(5-Phospho-alpha-D-ribosyl)-5,6-dimethylbenzimidazole <=> alpha-Ribazole. Reaction R04594.
8. Adenosine-GDP-cobinamide + alpha-Ribazole <=> Cobamide coenzyme. Cobamide coenzyme + GMP <=> Adenosine-GDP-cobinamide + alpha-Ribazole (R05223, EC 2.7.8.26). Catalysed by adenosylcobinamide-GDP ribazoletransferase: cobS (WCV65_08480).

Reaction sequence 11 (genes listed for only part of it)
1. D-Glyceraldehyde 3-phosphate + Pyruvate <=> 1-Deoxy-D-xylulose 5-phosphate. Pyruvate + D-Glyceraldehyde 3-phosphate <=> 1-Deoxy-D-xylulose 5-phosphate + CO2 (R05636, EC 2.2.1.7). Catalysed by 1-deoxy-D-xylulose-5-phosphate synthase: dxs (WCV65_13100).
2. 1-Deoxy-D-xylulose 5-phosphate <=> 2-C-Methyl-D-erythritol 4-phosphate. Reaction R05688.
3. 2-C-Methyl-D-erythritol 4-phosphate <=> 4-(Cytidine 5'-diphospho)-2-C-methyl-D-erythritol. 2-C-Methyl-D-erythritol 4-phosphate + CTP <=> 4-(Cytidine 5'-diphospho)-2-C-methyl-D-erythritol + Diphosphate (R05633, EC 2.7.7.60). Catalysed by 2-C-methyl-D-erythritol 4-phosphate cytidylyltransferase: ispD (WCV65_00630).
4. 4-(Cytidine 5'-diphospho)-2-C-methyl-D-erythritol <=> 2-Phospho-4-(cytidine 5'-diphospho)-2-C-methyl-D-erythritol. 4-(Cytidine 5'-diphospho)-2-C-methyl-D-erythritol + ATP <=> 2-Phospho-4-(cytidine 5'-diphospho)-2-C-methyl-D-erythritol + ADP (R05634, EC 2.7.1.148). Catalysed by 4-diphosphocytidyl-2-C-methyl-D-erythritol kinase: ispE (WCV65_00320).
5. 2-Phospho-4-(cytidine 5'-diphospho)-2-C-methyl-D-erythritol <=> 2-C-Methyl-D-erythritol 2,4-cyclodiphosphate. 2-Phospho-4-(cytidine 5'-diphospho)-2-C-methyl-D-erythritol <=> 2-C-Methyl-D-erythritol 2,4-cyclodiphosphate + CMP (R05637, EC 4.6.1.12). Catalysed by 2-C-methyl-D-erythritol 2,4-cyclodiphosphate synthase: ispF (WCV65_00635).
6. 2-C-Methyl-D-erythritol 2,4-cyclodiphosphate <=> 1-Hydroxy-2-methyl-2-butenyl 4-diphosphate. 2-C-Methyl-D-erythritol 2,4-cyclodiphosphate + 2 Reduced ferredoxin <=> 1-Hydroxy-2-methyl-2-butenyl 4-diphosphate + H2O + 2 Oxidized ferredoxin (R08689, EC 1.17.7.1). Catalysed by (E)-4-hydroxy-3-methylbut-2-enyl-diphosphate synthase: ispG (WCV65_13605). Alternatively: 1-Hydroxy-2-methyl-2-butenyl 4-diphosphate + H2O + Oxidized flavodoxin <=> 2-C-Methyl-D-erythritol 2,4-cyclodiphosphate + Reduced flavodoxin (R10859, EC 1.17.7.3). Catalysed by (E)-4-hydroxy-3-methylbut-2-enyl-diphosphate synthase: ispG.
7. 1-Hydroxy-2-methyl-2-butenyl 4-diphosphate <=> Isopentenyl diphosphate. Reaction R05884.
8. Isopentenyl diphosphate <=> Dimethylallyl diphosphate (R01123, EC 5.3.3.2). Catalysed by isopentenyl-diphosphate Delta-isomerase: fni (WCV65_12280).

Reaction sequence 12
1. Acetyl-CoA + Oxaloacetate <=> Citrate. Citrate + CoA <=> Acetyl-CoA + H2O + Oxaloacetate (R00351, EC 2.3.3.5). Catalysed by 2-methylcitrate synthase: citZ (WCV65_15010).
2. Citrate <=> cis-Aconitate. Citrate <=> cis-Aconitate + H2O (R01325, EC 4.2.1.3). Catalysed by aconitate hydratase A / 2-methylisocitrate dehydratase: acnA (WCV65_10550).
3. cis-Aconitate <=> Isocitrate. Isocitrate <=> cis-Aconitate + H2O (R01900, EC 4.2.1.3). Catalysed by aconitate hydratase A / 2-methylisocitrate dehydratase: acnA.
4. Isocitrate <=> Glyoxylate. Isocitrate <=> Succinate + Glyoxylate (R00479, EC 4.1.3.1). Catalysed by isocitrate/methylisocitrate lyase: aceA (WCV65_06260).
5. Acetyl-CoA + Glyoxylate <=> (S)-Malate. (S)-Malate + CoA <=> Acetyl-CoA + H2O + Glyoxylate (R00472, EC 2.3.3.9). Catalysed by malate synthase: aceB (WCV65_06255).
6. (S)-Malate <=> Oxaloacetate. (S)-Malate + NAD+ <=> Oxaloacetate + NADH + H+ (R00342, EC 1.1.1.37). Catalysed by malate dehydrogenase: mdh (WCV65_15000).

Reaction sequence 13 (genes listed for only part of it)
1. D-Fructose 6-phosphate <=> D-Glucosamine 6-phosphate. Reaction R00768.
2. D-Glucosamine 6-phosphate <=> alpha-D-Glucosamine 1-phosphate. alpha-D-Glucosamine 1-phosphate <=> D-Glucosamine 6-phosphate (R02060, EC 5.4.2.10). Catalysed by phosphoglucosamine mutase: glmM (WCV65_01065).
3. alpha-D-Glucosamine 1-phosphate <=> N-Acetyl-alpha-D-glucosamine 1-phosphate. Acetyl-CoA + alpha-D-Glucosamine 1-phosphate <=> CoA + N-Acetyl-alpha-D-glucosamine 1-phosphate (R05332, EC 2.3.1.157). Catalysed by bifunctional UDP-N-acetylglucosamine pyrophosphorylase / glucosamine-1-phosphate N-acetyltransferase: glmU (WCV65_00340).
4. N-Acetyl-alpha-D-glucosamine 1-phosphate <=> UDP-N-acetyl-alpha-D-glucosamine. UTP + N-Acetyl-alpha-D-glucosamine 1-phosphate <=> Diphosphate + UDP-N-acetyl-alpha-D-glucosamine (R00416, EC 2.7.7.23). Catalysed by bifunctional UDP-N-acetylglucosamine pyrophosphorylase / glucosamine-1-phosphate N-acetyltransferase: glmU.
5. UDP-N-acetyl-alpha-D-glucosamine <=> UDP-N-acetyl-3-(1-carboxyvinyl)-D-glucosamine. Phosphoenolpyruvate + UDP-N-acetyl-alpha-D-glucosamine <=> UDP-N-acetyl-3-(1-carboxyvinyl)-D-glucosamine + Orthophosphate (R00660, EC 2.5.1.7). Catalysed by UDP-N-acetylglucosamine 1-carboxyvinyltransferase: murA (WCV65_19715).
6. UDP-N-acetyl-3-(1-carboxyvinyl)-D-glucosamine <=> UDP-N-acetylmuramate. UDP-N-acetylmuramate + NAD+ <=> UDP-N-acetyl-3-(1-carboxyvinyl)-D-glucosamine + NADH + H+ (R03191, EC 1.3.1.98). Catalysed by UDP-N-acetylmuramate dehydrogenase: murB (WCV65_09370). Alternatively: UDP-N-acetylmuramate + NADP+ <=> UDP-N-acetyl-3-(1-carboxyvinyl)-D-glucosamine + NADPH + H+ (R03192, EC 1.3.1.98). Catalysed by UDP-N-acetylmuramate dehydrogenase: murB.

The pathway described above: Metabolic pathways - Metabacillus sediminis
KEGG pathway msee01100
Class: Pathway map
